beta-Alanine metabolism in Saccharomyces cerevisiae
Subsystem of Saccharomyces cerevisiae-O-971.673428820528 (SandraCastilloPriego/CarveFungi), a genome-scale metabolic model of Saccharomyces cerevisiae. It holds 3 reactions and 5 genes.
The model file names no subsystems; reactions are grouped by the subsystem or pathway that their identifiers have in BiGG, VMH, KEGG or MetaCyc, so a group may be only a fragment of its pathway.

reaction | equation | compartment | EC | gene rule | PMID
3-aminopropanal:NAD+ oxidoreductase (1.2.1.3|1.2.1.5|1.2.1.19) | 3-aminopropanal + water + NAD(1-) → beta-alanine zwitterion + H+ + NADH(2-) | cytosol | 1.2.1.3, 1.2.1.5, 1.2.1.19 | NP_013892.1 or NP_015264.1 or NP_013893.1 | -
(R)-Pantoate:beta-alanine ligase (AMP-forming) (6.3.2.1) | beta-alanine zwitterion + ATP(4-) + (R)-pantoate → AMP(2-) + H+ + (R)-pantothenate + diphosphate(3-) | cytosol | 6.3.2.1 | NP_012121.2 | -
L-aspartate 1-carboxy-lyase (beta-alanine-forming) (4.1.1.11|4.1.1.15) | L-aspartate + H+ → beta-alanine zwitterion + carbon dioxide | cytosol | 4.1.1.11, 4.1.1.15 | NP_013976.1 | -

Genes: NP_013892.1, NP_015264.1, NP_013893.1, NP_013976.1, NP_012121.2